Cell Envelope Biosynthesis in an organism or community that the file does not name
Subsystem of iCBI665 (maranasgroup/iCTH669), a genome-scale metabolic model of an organism or community that the file does not name. It holds 46 reactions and 34 genes.
The model file names no subsystems; reactions are grouped by the subsystem or pathway that their identifiers have in BiGG, VMH, KEGG or MetaCyc, so a group may be only a fragment of its pathway.

1. UDP-N-acetylglucosamine 2-epimerase (UAG2E), EC 5.1.3.14
   UDP N acetylglucosamine → UDP N acetyl D mannosamine  (cytosol_0)
   Genes: CLO1313_RS00970_CDS_1 [CLO1313_RS00970] or CLO1313_RS01165_CDS_1 [CLO1313_RS01165]

2. UDP-N-acetylglucosamine 1-carboxyvinyltransferase (UAGCVT), EC 2.5.1.7
   Phosphoenolpyruvate + UDP N acetylglucosamine → Phosphate + UDP N acetylglucosamine enolpyruvate  (cytosol_0)
   Genes: CLO1313_RS01040_CDS_1 [CLO1313_RS01040] or CLO1313_RS15190_CDS_1 [CLO1313_RS15190] or CLO1313_RS06315_CDS_1 [CLO1313_RS06315]

3. UDP-N-acetylenolpyruvoylglucosamine reductase (UAPGR), EC 1.1.1.158
   H plus + NADPH + UDP N acetylglucosamine enolpyruvate → NADP + UDP MurNAc  (cytosol_0)
   Genes: CLO1313_RS10735_CDS_1 [CLO1313_RS10735]

4. UDP-N-acetylmuramoyl-L-alanine synthetase (UAMAS), EC 6.3.2.8
   L Alanine + ATP + UDP MurNAc → ADP + H plus + Phosphate + UDP N acetylmuramoyl L alanine  (cytosol_0)
   Genes: CLO1313_RS01095_CDS_1 [CLO1313_RS01095]

5. CDP 4 dehydro 6 deoxyglucose reductase (CDP4D6DGLCRx), EC 1.17.1.1
   CDP 4 dehydro 6 deoxy D glucose + H plus + NADH → CDP 4 dehydro 3 6 dideoxy D glucose + H2O + NAD  (cytosol_0)
   Genes: CLO1313_RS00755_CDS_1 [CLO1313_RS00755]

6. Enoyl-[acyl-carrier-protein] reductase (NADH) (n-C4:0 (EAR40x), EC 1.3.1.9, 2.3.1.86
   Butyryl ACP + NAD ⇌ But 2 enoyl acyl carrier protein + H plus + NADH  (cytosol_0)
   Genes: CLO1313_RS03725_CDS_1 [CLO1313_RS03725]

7. 3-oxoacyl-[acyl-carrier-protein] reductase (n-C4:0) (3OAR40), EC 1.1.1.100, 2.3.1.85, 2.3.1.86
   R 3 Hydroxybutanoyl acyl carrier protein + NADP ⇌ Acetoacetyl ACP + H plus + NADPH  (cytosol_0)
   Genes: CLO1313_RS06515_CDS_1 [CLO1313_RS06515] or CLO1313_RS11540_CDS_1 [CLO1313_RS11540]

8. 3-oxoacyl-[acyl-carrier-protein] reductase (n-C10:0) (3OAR100), EC 1.1.1.100, 2.3.1.85, 2.3.1.86
   R 3 Hydroxydecanoyl acyl carrier protein + NADP ⇌ 3 oxodecanoyl acp + H plus + NADPH  (cytosol_0)
   Genes: CLO1313_RS06515_CDS_1 [CLO1313_RS06515] or CLO1313_RS11540_CDS_1 [CLO1313_RS11540]

9. 3-oxoacyl-[acyl-carrier-protein] reductase (n-C8:0) (3OAR80), EC 1.1.1.100, 2.3.1.85, 2.3.1.86
   R 3 Hydroxyoctanoyl acyl carrier protein + NADP ⇌ 3 oxooctanoyl acp + H plus + NADPH  (cytosol_0)
   Genes: CLO1313_RS06515_CDS_1 [CLO1313_RS06515] or CLO1313_RS11540_CDS_1 [CLO1313_RS11540]

10. 3-hydroxyacyl-[acyl-carrier-protein] dehydratase (n-C8:0) (3HAD80), EC 2.3.1.85, 2.3.1.86, 4.2.1.58, 4.2.1.59
   R 3 Hydroxyoctanoyl acyl carrier protein + H plus ⇌ H2O + 2E Octenoyl acp  (cytosol_0)
   Genes: CLO1313_RS01090_CDS_1 [CLO1313_RS01090]

11. Octanoyl-[acyl-carrier protein]:malonyl-CoA C-acyltransferase(decarboxylating, oxoacyl- and enoyl-reducing) (EAR80x), EC 1.3.1.9, 2.3.1.86
   NAD + Octanoyl ACP ⇌ H plus + NADH + 2E Octenoyl acp  (cytosol_0)
   Genes: CLO1313_RS03725_CDS_1 [CLO1313_RS03725]

12. 3-oxoacyl-[acyl-carrier-protein] reductase (n-C16:0) (3OAR160), EC 1.1.1.100, 2.3.1.85, 2.3.1.86
   R 3 hydroxypalmitoyl acyl carrierprotein + NADP ⇌ 3 oxohexadecanoyl acp + H plus + NADPH  (cytosol_0)
   Genes: CLO1313_RS06515_CDS_1 [CLO1313_RS06515] or CLO1313_RS11540_CDS_1 [CLO1313_RS11540]

13. 3-oxoacyl-[acyl-carrier-protein] reductase (n-C14:0) (3OAR140), EC 1.1.1.100, 2.3.1.85, 2.3.1.86
   HMA + NADP ⇌ 3 oxotetradecanoyl acp + H plus + NADPH  (cytosol_0)
   Genes: CLO1313_RS06515_CDS_1 [CLO1313_RS06515] or CLO1313_RS11540_CDS_1 [CLO1313_RS11540]

14. Enoyl-[acyl-carrier-protein] reductase (NADH) (n-C12:0) (EAR120x), EC 1.3.1.9, 2.3.1.86
   Dodecanoyl ACP + NAD ⇌ H plus + NADH + 2E Dodecenoyl acp  (cytosol_0)
   Genes: CLO1313_RS03725_CDS_1 [CLO1313_RS03725]

15. 3-oxoacyl-[acyl-carrier-protein] synthase (n-C14:0) (3OAS140), EC 2.3.1.41, 2.3.1.85, 2.3.1.86, 2.3.1.179
   Dodecanoyl ACP + H plus + Malonyl acyl carrierprotein → 3 oxotetradecanoyl acp + ACP + CO2  (cytosol_0)
   Genes: CLO1313_RS06525_CDS_1 [CLO1313_RS06525] or CLO1313_RS10625_CDS_1 [CLO1313_RS10625] or CLO1313_RS06505_CDS_1 [CLO1313_RS06505] or CLO1313_RS10640_CDS_1 [CLO1313_RS10640] or CLO1313_RS10650_CDS_1 [CLO1313_RS10650]

16. 3-oxoacyl-[acyl-carrier-protein] synthase (n-C6:0) (3OAS60), EC 2.3.1.41, 2.3.1.85, 2.3.1.86, 2.3.1.179
   Butyryl ACP + H plus + Malonyl acyl carrierprotein → 3 Oxohexanoyl acp + ACP + CO2  (cytosol_0)
   Genes: CLO1313_RS06525_CDS_1 [CLO1313_RS06525]

17. 3-oxoacyl-[acyl-carrier-protein] reductase (n-C6:0) (3OAR60), EC 1.1.1.100, 2.3.1.85, 2.3.1.86
   D 3 Hydroxyhexanoyl acp + NADP ⇌ 3 Oxohexanoyl acp + H plus + NADPH  (cytosol_0)
   Genes: CLO1313_RS06515_CDS_1 [CLO1313_RS06515] or CLO1313_RS11540_CDS_1 [CLO1313_RS11540]

18. Hexanoyl-[acyl-carrier protein]:malonyl-CoA C-acyltransferase(decarboxylating, oxoacyl- and enoyl-reducing) (EAR60x), EC 1.3.1.9, 2.3.1.86
   Hexanoyl ACP + NAD ⇌ H plus + NADH + 2E Hexenoyl acp  (cytosol_0)
   Genes: CLO1313_RS03725_CDS_1 [CLO1313_RS03725]

19. Octanoyl-[acyl-carrier protein]:malonyl-[acyl-carrier-protein] C-acyltransferase (decarboxylating) (3OAS100), EC 2.3.1.41, 2.3.1.85, 2.3.1.86, 2.3.1.179
   H plus + Malonyl acyl carrierprotein + Octanoyl ACP → 3 oxodecanoyl acp + ACP + CO2  (cytosol_0)
   Genes: CLO1313_RS06525_CDS_1 [CLO1313_RS06525] or CLO1313_RS10625_CDS_1 [CLO1313_RS10625] or CLO1313_RS06505_CDS_1 [CLO1313_RS06505] or CLO1313_RS10640_CDS_1 [CLO1313_RS10640] or CLO1313_RS10650_CDS_1 [CLO1313_RS10650]

20. Decanoyl-[acyl-carrier protein]:malonyl-CoA C-acyltransferase(decarboxylating, oxoacyl- and enoyl-reducing) (EAR100x), EC 1.3.1.9, 2.3.1.86
   Decanoyl ACP + NAD ⇌ H plus + NADH + 2E Decenoyl acp  (cytosol_0)
   Genes: CLO1313_RS03725_CDS_1 [CLO1313_RS03725]

21. Decanoyl-[acyl-carrier protein]:malonyl-[acyl-carrier-protein] C-acyltransferase (decarboxylating) (3OAS120), EC 2.3.1.41, 2.3.1.85, 2.3.1.86, 2.3.1.179
   Decanoyl ACP + H plus + Malonyl acyl carrierprotein → 3 oxododecanoyl acp + ACP + CO2  (cytosol_0)
   Genes: CLO1313_RS06525_CDS_1 [CLO1313_RS06525] or CLO1313_RS10625_CDS_1 [CLO1313_RS10625] or CLO1313_RS06505_CDS_1 [CLO1313_RS06505] or CLO1313_RS10640_CDS_1 [CLO1313_RS10640] or CLO1313_RS10650_CDS_1 [CLO1313_RS10650]

22. 3-oxoacyl-[acyl-carrier-protein] reductase (n-C12:0) (3OAR120), EC 1.1.1.100, 2.3.1.85, 2.3.1.86
   D 3 Hydroxydodecanoyl acp + NADP ⇌ 3 oxododecanoyl acp + H plus + NADPH  (cytosol_0)
   Genes: CLO1313_RS06515_CDS_1 [CLO1313_RS06515] or CLO1313_RS11540_CDS_1 [CLO1313_RS11540]

23. Tetradecanoyl-[acyl-carrier protein]:malonyl-CoA C-acyltransferase(decarboxylating, oxoacyl- and enoyl-reducing) (EAR140x), EC 1.3.1.9, 2.3.1.86
   NAD + Myristoyl ACP ⇌ H plus + NADH + 2E Tetradecenoyl acp  (cytosol_0)
   Genes: CLO1313_RS03725_CDS_1 [CLO1313_RS03725]

24. Tetradecanoyl-[acyl-carrier protein]:malonyl-[acyl-carrier-protein] C-acyltransferase (decarboxylating) (3OAS160), EC 2.3.1.41, 2.3.1.85, 2.3.1.86, 2.3.1.179
   H plus + Malonyl acyl carrierprotein + Myristoyl ACP → 3 oxohexadecanoyl acp + ACP + CO2  (cytosol_0)
   Genes: CLO1313_RS06525_CDS_1 [CLO1313_RS06525] or CLO1313_RS10625_CDS_1 [CLO1313_RS10625] or CLO1313_RS06505_CDS_1 [CLO1313_RS06505] or CLO1313_RS10640_CDS_1 [CLO1313_RS10640] or CLO1313_RS10650_CDS_1 [CLO1313_RS10650]

25. 3-hydroxyacyl-[acyl-carrier-protein] dehydratase (n-C14:0) (3HAD140), EC 2.3.1.85, 2.3.1.86, 4.2.1.61
   HMA ⇌ H2O + 2E Tetradecenoyl acp  (cytosol_0)
   Genes: CLO1313_RS01090_CDS_1 [CLO1313_RS01090]

26. 3-hydroxyacyl-[acyl-carrier-protein] dehydratase (n-C10:0) (3HAD100), EC 2.3.1.85, 2.3.1.86, 4.2.1.59, 4.2.1.60
   R 3 Hydroxydecanoyl acyl carrier protein ⇌ H2O + 2E Decenoyl acp  (cytosol_0)
   Genes: CLO1313_RS01090_CDS_1 [CLO1313_RS01090]

27. 3-hydroxyacyl-[acyl-carrier-protein] dehydratase (n-C6:0) (3HAD60), EC 2.3.1.85, 2.3.1.86, 4.2.1.58
   D 3 Hydroxyhexanoyl acp ⇌ H2O + 2E Hexenoyl acp  (cytosol_0)
   Genes: CLO1313_RS01090_CDS_1 [CLO1313_RS01090]

28. 3-hydroxyacyl-[acyl-carrier-protein] dehydratase (n-C12:0) (3HAD120), EC 2.3.1.85, 2.3.1.86, 4.2.1.58, 4.2.1.60
   D 3 Hydroxydodecanoyl acp ⇌ H2O + 2E Dodecenoyl acp  (cytosol_0)
   Genes: CLO1313_RS01090_CDS_1 [CLO1313_RS01090]

29. UDP-N-acetylmuramoyl-L-alanyl-D-glutamate synthetase (UAMAGS), EC 6.3.2.9
   ATP + D Glutamate + UDP N acetylmuramoyl L alanine → ADP + H plus + Phosphate + UDP N acetylmuramoyl L alanyl D glutamate  (cytosol_0)
   Genes: CLO1313_RS05955_CDS_1 [CLO1313_RS05955]

30. UDP-N-acetylmuramoyl-L-alanyl-D-glutamate:(L)-meso-2,6-diaminoheptanedioate gamma-ligase (ADP-forming); (UAAGDS), EC 6.3.2.13
   meso 2 6 Diaminopimelate + ATP + UDP N acetylmuramoyl L alanyl D glutamate → ADP + H plus + Phosphate + UDP N acetylmuramoyl L alanyl D gamma glutamyl meso 2 6 diaminopimelate  (cytosol_0)
   Genes: CLO1313_RS06290_CDS_1 [CLO1313_RS06290]

31. UDP-N-acetylmuramoyl-L-alanyl-D-glutamyl-meso-2,6-diaminopimeloyl-D-alanyl-D-alanine synthetase (UGMDDS), EC 6.3.2.10
   ATP + Ala + UDP N acetylmuramoyl L alanyl D gamma glutamyl meso 2 6 diaminopimelate → ADP + H plus + Phosphate + UDP N acetylmuramoyl L alanyl D glutamyl 6 carboxy L lysyl D alanyl D alanine  (cytosol_0)
   Genes: CLO1313_RS06295_CDS_1 [CLO1313_RS06295]

32. Glutamine-fructose-6-phosphate transaminase (GF6PTA), EC 2.6.1.16
   D fructose 6 phosphate + L Glutamine → D Glucosamine phosphate + L Glutamate  (cytosol_0)
   Genes: CLO1313_RS05580_CDS_1 [CLO1313_RS05580]

33. Phosphoglucosamine mutase (PGAMT), EC 5.4.2.10
   D Glucosamine1 phosphate ⇌ D Glucosamine phosphate  (cytosol_0)
   Genes: CLO1313_RS05575_CDS_1 [CLO1313_RS05575]

34. Glutamate racemase (GLUR), EC 5.1.1.3
   L Glutamate ⇌ D Glutamate  (cytosol_0)
   Genes: CLO1313_RS13245_CDS_1 [CLO1313_RS13245]

35. Alpha-D-glucose cytidylyltransferase (G1PCTYT), EC 2.7.7.33
   CTP + Glucose 1 phosphate → CDP glucose + PPi  (cytosol_0)
   Genes: CLO1313_RS00770_CDS_1 [CLO1313_RS00770]

36. CDP glucose 4 6 dehydratase (CDPGLC46DH), EC 4.2.1.45
   CDP glucose → CDP 4 dehydro 6 deoxy D glucose + H2O  (cytosol_0)
   Genes: CLO1313_RS00765_CDS_1 [CLO1313_RS00765]

37. D-alanine-D-alanine ligase (reversible) (ALAALAr), EC 6.3.2.4
   2 D Alanine + ATP → ADP + Ala + H plus + Phosphate  (cytosol_0)
   Genes: CLO1313_RS13250_CDS_1 [CLO1313_RS13250]

38. 3-hydroxyacyl-[acyl-carrier-protein] dehydratase (n-C16:0) (3HAD160), EC 2.3.1.85, 2.3.1.86, 4.2.1.61
   R 3 hydroxypalmitoyl acyl carrierprotein ⇌ H2O + 2E Hexadecenoyl acp  (cytosol_0)
   Genes: CLO1313_RS01090_CDS_1 [CLO1313_RS01090]

39. hexanoyl-[acyl-carrier protein]:malonyl-[acyl-carrier-protein] C-acyltransferase (decarboxylating) (3OAS80), EC 2.3.1.41, 2.3.1.85, 2.3.1.86, 2.3.1.179
   Hexanoyl ACP + Malonyl acyl carrierprotein → 3 oxooctanoyl acp + ACP + CO2  (cytosol_0)
   Genes: CLO1313_RS06525_CDS_1 [CLO1313_RS06525] or CLO1313_RS10625_CDS_1 [CLO1313_RS10625] or CLO1313_RS06505_CDS_1 [CLO1313_RS06505] or CLO1313_RS10640_CDS_1 [CLO1313_RS10640] or CLO1313_RS10650_CDS_1 [CLO1313_RS10650]

40. UDP-N-acetyl-D-glucosamine:undecaprenyl-diphospho-N-acetylmuramoyl-L-alanyl-gamma-D-glutamyl-meso-2,6-diaminopimeloyl-D-alanyl-D-alanine 4-beta-N-acetylglucosaminlytransferase (UAGPT3), EC 2.4.1.227
   UDP N acetylglucosamine + Undecaprenyl diphospho N acetylmuramoyl L alanyl D glutamyl meso 2 6 diaminopimeloyl D alanyl D alanine → Undecaprenyl diphospho N acetylmuramoyl N acetylglucosamine L ala D glu meso 2 6 diaminopimeloyl D ala D ala + UDP  (cytosol_0)
   Genes: CLO1313_RS06310_CDS_1 [CLO1313_RS06310]

41. Glucosamine-1-phosphate N-acetyltransferase (G1PACT), EC 2.3.1.157
   Acetyl CoA + D Glucosamine1 phosphate → N Acetyl D glucosamine1 phosphate + CoA + H plus  (cytosol_0)
   Genes: CLO1313_RS01110_CDS_1 [CLO1313_RS01110]

42. DTDPglucose 4,6-dehydratase (TDPGDH), EC 4.2.1.46
   dTDPglucose → dTDP 4 oxo 6 deoxy D glucose + H2O  (cytosol_0)
   Genes: CLO1313_RS05725_CDS_1 [CLO1313_RS05725] or CLO1313_RS14705_CDS_1 [CLO1313_RS14705]

43. DTDP-4-dehydrorhamnose 3,5-epimerase (TDPDRE), EC 5.1.3.13
   dTDP 4 oxo 6 deoxy D glucose → dTDP 4 oxo L rhamnose  (cytosol_0)
   Genes: CLO1313_RS04545_CDS_1 [CLO1313_RS04545] or CLO1313_RS00760_CDS_1 [CLO1313_RS00760]

44. 3-hydroxyacyl-[acyl-carrier-protein] dehydratase (n-C18:0) (3HAD180), EC 4.2.1.-, 4.2.1.59, 4.2.1.134
   R 3 Hydroxyoctadecanoyl acyl carrierprotein ⇌ H2O + trans octadec 2 enoyl acyl carrier protein  (cytosol_0)
   Genes: CLO1313_RS01090_CDS_1 [CLO1313_RS01090]

45. UDPglucose 6-dehydrogenase (UDPGD), EC 1.1.1.22
   H2O + 2 NAD + UDP glucose → 3 H plus + 2 NADH + UDPglucuronate  (cytosol_0)
   Genes: CLO1313_RS04615_CDS_1 [CLO1313_RS04615]

46. GDP-D-mannose dehydratase (GMAND), EC 4.2.1.47
   GDP mannose ⇌ GDP 4 dehydro D rhamnose + H2O  (cytosol_0)
   Genes: Unknown [U]